A KEGG organism pathway
Organism: Pseudomonas sp. KU43P (Prokaryotes > Bacteria > other Gammaproteobacteria > Pseudomonas)
The steps and any description are KEGG's general ones. This genome's genes are matched to them by orthology.
Only part of this genome's gene assignments is listed here.

## Interactions and regulation (reference wiring, genes placed by orthology)
  Key: -> activation, -| inhibition, => induced expression, =| repressed expression, --- binding, -+- dissociation, ..> indirect effect, -/- lost interaction, ... state change.
  Orthophosphate is linked to phoR (relation type not given)
  phoR -> phoB (phosphorylation)
  Potassium cation is linked to envZ (relation type not given)
  envZ -> ompR (phosphorylation)
  L-Noradrenaline/L-Adrenaline -> KU43P_16920 [qseC]
  KU43P_16920 [qseC] -> KU43P_16910 [qseB] (phosphorylation)
  KU43P_16910 [qseB] => fliC; fliA; motA-2/motA-1
  kdpE => kdpA; kdpB; kdpC
  ntrC => glnA-1/KU43P_22710 [glnA]
  KU43P_43000 [dctD] => dctA-1
  L-Noradrenaline/L-Adrenaline is linked to KU43P_16920 [qseC] (relation type not given)
  the complex of pilJ + pilI -> pilH (phosphorylation)
  the complex of cheA + aer-1 group (aer-1, KU43P_37410 [aer], KU43P_06250 [mcp], KU43P_20660 [mcp]) -> cheB3/KU43P_32620 [cheB] (phosphorylation)
  cheB3/KU43P_32620 [cheB] -| aer-1 group (demethylation)
  cheR-2/KU43P_32630 [cheR] -> aer-1 group (methylation)
  KU43P_15180 [flgM] -| fliA

## Genes
  ccoN (KU43P_16680): cytochrome c oxidase cbb3-type subunit I [K00404; EC 7.1.1.9]
  ccoN2 (KU43P_16720): cytochrome c oxidase cbb3-type subunit I [K00404; EC 7.1.1.9]
  ccoO1 (KU43P_16670): cytochrome c oxidase cbb3-type subunit II [K00405]
  ccoO2 (KU43P_16710): cytochrome c oxidase cbb3-type subunit II [K00405]
  ccoP1_1 (KU43P_16650): cytochrome c oxidase cbb3-type subunit III [K00406]
  ccoP1_2 (KU43P_16690): cytochrome c oxidase cbb3-type subunit III [K00406]
  ccoQ1 (KU43P_16660): cytochrome c oxidase cbb3-type subunit IV [K00407]
  KU43P_16700: cytochrome c oxidase cbb3-type subunit IV [K00407]
  cioB (KU43P_45520): cytochrome bd ubiquinol oxidase subunit II [K00426; EC 7.1.1.7]
  cheR-2 (KU43P_15210): chemotaxis protein methyltransferase CheR [K00575; EC 2.1.1.80]
  KU43P_32630: chemotaxis protein methyltransferase CheR [K00575; EC 2.1.1.80]
  KU43P_06230: acetyl-CoA acetyltransferase [K00626; EC 2.3.1.9]
  glnD (KU43P_11530): [protein-PII] uridylyltransferase [K00990; EC 2.7.7.59]
  ampC (KU43P_28650): beta-lactamase class C [K01467; EC 3.5.2.6]
  kdpA (KU43P_17680): potassium-transporting ATPase potassium-binding subunit [K01546]
  kdpB (KU43P_17690): potassium-transporting ATPase ATP-binding subunit [K01547; EC 7.2.2.6]
  kdpC (KU43P_17700): potassium-transporting ATPase KdpC subunit [K01548]
  glnA-1 (KU43P_03530): glutamine synthetase [K01915; EC 6.3.1.2]
  KU43P_22710: glutamine synthetase [K01915; EC 6.3.1.2]
  KU43P_28160: short-chain fatty acid transporter [K02106]
  dnaA (KU43P_00010): chromosomal replication initiator protein [K02313]
  KU43P_15180: flagellar biosynthesis anti-sigma factor FlgM [K02398]
  fliA (KU43P_15830): RNA polymerase sigma factor FliA [K02405]
  fliC (KU43P_15540): flagellin [K02406]
  motA-2 (KU43P_05030): chemotaxis protein MotA [K02556]
  motA-1 (KU43P_15880): chemotaxis protein MotA [K02556]
  pilH (KU43P_04150): twitching motility two-component system response regulator PilH [K02658]
  pilI (KU43P_04160): twitching motility protein PilI [K02659]
  pilJ (KU43P_04170): twitching motility protein PilJ [K02660]
  rpoN (KU43P_09840): RNA polymerase sigma-54 factor [K03092]
  dltA (KU43P_01310): D-alanine--poly(phosphoribitol) ligase subunit 1 [K03367; EC 6.1.1.13]
  KU43P_06250: methyl-accepting chemotaxis protein [K03406]
  KU43P_20660: chemotaxis transducer [K03406]
  cheA (KU43P_15860): two-component system, chemotaxis family, sensor kinase CheA [K03407; EC 2.7.13.3]
  cheB3 (KU43P_15870): two-component system, chemotaxis family, protein-glutamate methylesterase/glutaminase [K03412; EC 3.1.1.61, 3.5.1.44]
  KU43P_32620: two-component system, chemotaxis family, protein-glutamate methylesterase/glutaminase [K03412; EC 3.1.1.61, 3.5.1.44]
  csrA (KU43P_15010): carbon storage regulator [K03563]
  KU43P_33470: carbon storage regulator [K03563]
  csrA1 (KU43P_39940): carbon storage regulator [K03563]
  aer-1 (KU43P_14460): aerotaxis receptor [K03776]
  KU43P_37410: aerotaxis receptor [K03776]
  ansB (KU43P_19680): glutamin-(asparagin-)ase [K05597; EC 3.5.1.38]
  msrP (KU43P_45900): methionine sulfoxide reductase catalytic subunit [K07147; EC 1.8.-.-]
  fpvR_1 (KU43P_09340): protein FpvR [K07165]
  KU43P_10330: hypothetical protein [K07165]
  phoR (KU43P_52000): two-component system, OmpR family, phosphate regulon sensor histidine kinase PhoR [K07636; EC 2.7.13.3]
  envZ (KU43P_50380): two-component system, OmpR family, osmolarity sensor histidine kinase EnvZ [K07638; EC 2.7.13.3]
  KU43P_16920: two-component sensor histidine kinase [K07645; EC 2.7.13.3]
  phoB (KU43P_51990): two-component system, OmpR family, phosphate regulon response regulator PhoB [K07657]
  ompR (KU43P_50390): two-component system, OmpR family, phosphate regulon response regulator OmpR [K07659]
  phoP (KU43P_41080): two-component system, OmpR family, response regulator PhoP [K07660]
  KU43P_16910: DNA-binding response regulator [K07666]
  kdpE (KU43P_17740): two-component system, OmpR family, KDP operon response regulator KdpE [K07667]
  gacA (KU43P_18960): two-component system, NarL family, invasion response regulator UvrY [K07689]
  ntrC (KU43P_03500): two-component system, NtrC family, nitrogen regulation response regulator GlnG [K07712]
  cbrB (KU43P_46110): two-component system, NtrC family, response regulator HydG [K07713]
  tctD (KU43P_42810): two-component system, OmpR family, response regulator TctD [K07774]
  KU43P_27440: multidrug transporter [K07788]
  KU43P_21090: hypothetical protein [K08738]
  KU43P_43000: Fis family transcriptional regulator [K10126]
  vfr (KU43P_48610): CRP/FNR family transcriptional regulator, cyclic AMP receptor protein [K10914]
  fleQ (KU43P_15590): sigma-54 dependent transcriptional regulator, flagellar regulatory protein [K10941]
  dctA-1 (KU43P_41060): C4-dicarboxylate transport protein [K11103]
  dctP_1 (KU43P_30410): TRAP-type transport system periplasmic protein [K11688]
  dctP_2 (KU43P_41410): TRAP-type transport system periplasmic protein [K11688]
  KU43P_41420: C4-dicarboxylate ABC transporter [K11689]
  KU43P_04850: channel protein TolC [K12340]
  cheB2 (KU43P_11100): two-component system, chemotaxis family, response regulator WspF [K13491; EC 3.1.1.61]
  msrQ (KU43P_45890): methionine sulfoxide reductase heme-binding subunit [K17247]
  oprD_1 (KU43P_12820): imipenem/basic amino acid-specific outer membrane pore [K18093; EC 3.4.21.-]
  oprD_2 (KU43P_33100): imipenem/basic amino acid-specific outer membrane pore [K18093; EC 3.4.21.-]
  oprD_3 (KU43P_52660): imipenem/basic amino acid-specific outer membrane pore [K18093; EC 3.4.21.-]
  KU43P_44900: RNA polymerase sigma factor [K23514]
  ptpA (KU43P_38640): low molecular weight protein-tyrosine phosphatase [K25307; EC 3.1.3.48]

Name of this pathway: Two-component system - Pseudomonas sp. KU43P
KEGG pathway pskp02020
Class: Environmental Information Processing > Signal transduction
